KBase model GCF_001553195.1: Exchange and demand reactions
Organism: Mycoplasmopsis canis PG 14
60 reactions.

Boundary reactions, extracellular space, leaves the system: CO2; Gly-Gln; Gly-Tyr; Gly-Phe; D-glucose-6-phosphate; Amylotriose; ala-L-asp-L; Glycerol-3-phosphate; Gly-Leu; Gly-Cys; ala-L-glu-L; Salicin; Sorbitol; Dulcose; D-Mannose; Hg2+; gly-glu-L; D-Mannitol; Sucrose; met-L-ala-L; Maltose; Ala-His; Ursin; Gly-Met; Cys-Gly; Spermidine; Maltohexaose; ala-L-Thr-L; Ala-Gln; Cd2+; gly-pro-L; L-alanylglycine; Ala-Leu; chromate; Glycerol; gly-asn-L; GLUM; gly-asp-L; Putrescine; Pb; N-Acetyl-D-glucosamine; TRHL; D-Fructose.

Boundary reactions, extracellular space, both ways: Co2+; Mg; Zn2+; Mn2+; Cl-; fe3; D-Glucose; NH3; Phosphate; Ca2+; K+; O2; H+; H2O; Cu2+; Sulfate.

Boundary reactions, cytosol, leaves the system: Biomass.